UDP-N-acetyl-D-glucosamine biosynthesis I in [Clostridium] innocuum
Subsystem of I46 (AGStecher/OMM12-Resource), a genome-scale metabolic model of [Clostridium] innocuum. It holds 9 reactions and 3 genes.

- D-glucose-6-phosphate <-> D-fructose-6-phosphate in the cytosol. D-glucose-6-phosphate aldose-ketose-isomerase (EC 5.3.1.9), no gene assigned.
- L-Glutamine + D-fructose-6-phosphate <-> L-Glutamate + D-Glucosamine phosphate in the cytosol. L-glutamine:D-fructose-6-phosphate isomerase (deaminating) (EC 2.6.1.16, 5.3.1.19), encoded by QQR27774_1.
- L-Glutamine + 6-O-phosphonato-beta-D-fructofuranose <-> L-Glutamate + D-Glucosamine phosphate in the cytosol. L-glutamine:D-fructose-6-phosphate isomerase (deaminating) (EC 2.6.1.16, 5.3.1.19), encoded by QQR27774_1.
- D-Glucosamine1-phosphate <-> D-Glucosamine phosphate in the cytosol. D-Glucosamine 1-phosphate 1,6-phosphomutase (EC 5.4.2.10), encoded by QQR25432_1.
- beta-D-Glucose 6-phosphate <-> D-fructose-6-phosphate in the cytosol. beta-D-Glucose 6-phosphate ketol-isomerase (EC 5.3.1.9), no gene assigned.
- D-glucose-6-phosphate <-> beta-D-Glucose 6-phosphate in the cytosol. alpha-D-Glucose 6-phosphate ketol-isomerase (EC 5.3.1.9), no gene assigned.
- Acetyl-CoA + D-Glucosamine1-phosphate -> H+ + CoA + N-Acetyl-D-glucosamine1-phosphate in the cytosol. Acetyl-CoA:D-glucosamine-1-phosphate N-acetyltransferase (EC 2.3.1.157), encoded by QQR28242_1.
- UTP + N-Acetyl-D-glucosamine1-phosphate <-> PPi + UDP-N-acetylglucosamine in the cytosol. UTP:N-acetyl-alpha-D-glucosamine-1-phosphate uridylyltransferase (EC 2.7.7.23), encoded by QQR28242_1.
- 6-O-phosphonato-alpha-D-glucopyranose <-> 6-O-phosphonato-beta-D-fructofuranose in the cytosol. alpha-D-Glucose 6-phosphate ketol-isomerase (EC 5.3.1.9), no gene assigned.